A KEGG organism pathway
Organism: Iodobacter ciconiae (Prokaryotes > Bacteria > Betaproteobacteria > Iodobacter) (part 2 of 2)
The steps and any description are KEGG's general ones. This genome's genes are matched to them by orthology.

Further reactions
- Geranylgeranyl diphosphate <=> Prephytoene diphosphate. 2 Geranylgeranyl diphosphate <=> Diphosphate + Prephytoene diphosphate (R02065, EC 2.5.1.32). Catalysed by 15-cis-phytoene synthase: hpnD (EJO50_08490).
- Prephytoene diphosphate <=> 15-cis-Phytoene. Prephytoene diphosphate <=> Diphosphate + 15-cis-Phytoene (R04218, EC 2.5.1.32). Catalysed by 15-cis-phytoene synthase: hpnD.
- Acetyl-CoA <=> Acetoacetyl-CoA. 2 Acetyl-CoA <=> CoA + Acetoacetyl-CoA (R00238, EC 2.3.1.16, 2.3.1.9). Catalysed by acetyl-CoA C-acetyltransferase: EJO50_03185, EJO50_09360; acetyl-CoA acyltransferase: EJO50_08575.
- trans-Anhydromevalonate 5-phosphate <=> Isopentenyl phosphate. trans-Anhydromevalonate 5-phosphate <=> Isopentenyl phosphate + CO2 (R12895, EC 4.1.1.126). Catalysed by flavin prenyltransferase: EJO50_12285.
- (5S,6S)-6-Amino-5-hydroxycyclohexa-1,3-diene-1-carboxylate <=> (1R,6S)-6-Amino-5-oxocyclohex-2-ene-1-carboxylate (R09707, EC 5.3.3.17). Catalysed by trans-2,3-dihydro-3-hydroxyanthranilate isomerase: EJO50_10155.
- Demethylmenaquinol <=> Menaquinol. Demethylmenaquinol + S-Adenosyl-L-methionine <=> Menaquinol + S-Adenosyl-L-homocysteine (R09736, EC 2.1.1.163). Catalysed by demethylmenaquinone methyltransferase / 2-methoxy-6-polyprenyl-1,4-benzoquinol methylase: ubiE.
- D-Fructose 6-phosphate <=> D-Mannose 6-phosphate. D-Mannose 6-phosphate <=> D-Fructose 6-phosphate (R00772, EC 5.3.1.8). Catalysed by mannose-1-phosphate guanylyltransferase / mannose-6-phosphate isomerase: EJO50_10340.
- D-Mannose 6-phosphate <=> D-Mannose 1-phosphate (R01818, EC 5.4.2.8). Catalysed by phosphomannomutase: EJO50_10330; phosphomannomutase / phosphoglucomutase: EJO50_09505.
- D-Mannose 1-phosphate <=> GDP-mannose. GTP + D-Mannose 1-phosphate <=> Diphosphate + GDP-mannose (R00885, EC 2.7.7.13). Catalysed by mannose-1-phosphate guanylyltransferase / mannose-6-phosphate isomerase: EJO50_10340.
- Anthraniloyl-CoA <=> 2-Methylquinolin-4-ol. Anthraniloyl-CoA + 2 Malonyl-CoA <=> 2-Methylquinolin-4-ol + 3 CO2 + 3 CoA (R12049, EC 2.3.1.-). Catalysed by acyl carrier protein: EJO50_05060, EJO50_07255, EJO50_07260, EJO50_15820.
- Indoleglycerol phosphate <=> Indole. Indoleglycerol phosphate <=> Indole + D-Glyceraldehyde 3-phosphate (R02340, EC 4.2.1.20). Catalysed by tryptophan synthase alpha chain: EJO50_06935; tryptophan synthase beta chain: trpB.
- L-Methionine <=> S-Adenosyl-L-methionine. Orthophosphate + Diphosphate + S-Adenosyl-L-methionine <=> ATP + L-Methionine + H2O (R00177, EC 2.5.1.6). Catalysed by S-adenosylmethionine synthetase: EJO50_14470.
- L-Serine <=> O-Acetyl-L-serine. L-Serine + Acetyl-CoA <=> O-Acetyl-L-serine + CoA (R00586, EC 2.3.1.30). Catalysed by serine O-acetyltransferase: cysE (EJO50_01475).
- Prephenate <=> L-Arogenate. Oxaloacetate + L-Arogenate <=> L-Aspartate + Prephenate (R01731, EC 2.6.1.57). Catalysed by aromatic-amino-acid transaminase: EJO50_15550.
- L-Arogenate <=> L-Phenylalanine. L-Arogenate <=> L-Phenylalanine + H2O + CO2 (R00691, EC 4.2.1.51). Catalysed by chorismate mutase / prephenate dehydratase: pheA.
- L-Glutamate + L-Cysteine => gamma-L-Glutamyl-L-cysteine. ATP + L-Glutamate + L-Cysteine <=> ADP + Orthophosphate + gamma-L-Glutamyl-L-cysteine (R00894, EC 6.3.2.2). Catalysed by glutamate---cysteine ligase: gshA (EJO50_14510).
- trans,trans-Farnesyl diphosphate <=> di-trans,poly-cis-Undecaprenyl diphosphate. trans,trans-Farnesyl diphosphate + 8 Isopentenyl diphosphate <=> di-trans,poly-cis-Undecaprenyl diphosphate + 8 Diphosphate (R06447, EC 2.5.1.31). Catalysed by undecaprenyl diphosphate synthase: EJO50_06345.
- trans,trans-Farnesyl diphosphate <=> all-trans-Octaprenyl diphosphate. trans,trans-Farnesyl diphosphate + 5 Isopentenyl diphosphate <=> all-trans-Octaprenyl diphosphate + 5 Diphosphate (R09248, EC 2.5.1.90). Catalysed by octaprenyl-diphosphate synthase: EJO50_14640.
- S-Farnesyl protein <=> Protein C-terminal S-farnesyl-L-cysteine. S-Farnesyl protein + H2O <=> Protein C-terminal S-farnesyl-L-cysteine + Peptide (R09845, EC 3.4.24.84). Catalysed by STE24 endopeptidase: EJO50_02235.
- Acyl-carrier protein + Malonyl-CoA <=> Malonyl-[acyl-carrier protein]. Malonyl-CoA + Acyl-carrier protein <=> CoA + Malonyl-[acyl-carrier protein] (R01626, EC 2.3.1.39). Catalysed by [acyl-carrier-protein] S-malonyltransferase: fabD (EJO50_15810).
- Acetyl-CoA <=> Malonyl-CoA. ATP + Acetyl-CoA + HCO3- <=> ADP + Orthophosphate + Malonyl-CoA (R00742, EC 6.4.1.2). Catalysed by acetyl-CoA carboxylase, biotin carboxylase subunit: accC (EJO50_01035); acetyl-CoA carboxylase carboxyl transferase subunit alpha: EJO50_05195; acetyl-CoA carboxylase carboxyl transferase subunit beta: EJO50_06930; acetyl-CoA carboxylase biotin carboxyl carrier protein: EJO50_01040.
- Acetate <=> Acetyl-CoA. ATP + Acetate + CoA <=> AMP + Diphosphate + Acetyl-CoA (R00235, EC 6.2.1.1). Catalysed by acetyl-CoA synthetase: acs (EJO50_16455).
- Propanoyl-CoA + Acetyl-CoA <=> 2-Methylacetoacetyl-CoA. Propanoyl-CoA + Acetyl-CoA <=> CoA + 2-Methylacetoacetyl-CoA (R00927, EC 2.3.1.16). Catalysed by acetyl-CoA acyltransferase: EJO50_08575.
- cis-beta-D-Glucosyl-2-hydroxycinnamate <=> cis-2-Hydroxycinnamate. cis-beta-D-Glucosyl-2-hydroxycinnamate + H2O <=> cis-2-Hydroxycinnamate + D-Glucose (R04998, EC 3.2.1.21). Catalysed by beta-glucosidase: EJO50_09860.
- Malonyl-CoA <=> Dodecanoyl-[acyl-carrier protein]. Malonyl-CoA + Acetyl-CoA <=> Dodecanoyl-[acyl-carrier protein] (R11671). Catalysed by 3-oxoacyl-[acyl-carrier protein] reductase: EJO50_03810, fabG (EJO50_07330), fabG (EJO50_15815); enoyl-[acyl-carrier protein] reductase I: EJO50_09770, fabI (EJO50_14900); [acyl-carrier-protein] S-malonyltransferase: fabD.
- Pyruvate <=> Phosphoenolpyruvate. ATP + Pyruvate + H2O <=> AMP + Phosphoenolpyruvate + Orthophosphate (R00199, EC 2.7.9.2). Catalysed by pyruvate, water dikinase: EJO50_08125.
- Pyruvate <=> Phosphoenolpyruvate. ATP + Pyruvate <=> ADP + Phosphoenolpyruvate (R00200, EC 2.7.1.40). Catalysed by pyruvate kinase: pyk (EJO50_15760).
- Pyruvate <=> Acetyl-CoA. Pyruvate + CoA + NAD+ <=> Acetyl-CoA + CO2 + NADH + H+ (R00209, EC 1.2.1.104). Catalysed by pyruvate dehydrogenase E1 component: aceE (EJO50_09575); dihydrolipoyl dehydrogenase: lpdA; pyruvate dehydrogenase E2 component (dihydrolipoyllysine-residue acetyltransferase): aceF (EJO50_09580).
- 4-Coumarate <=> 4-Hydroxystyrene. 4-Coumarate <=> 4-Hydroxystyrene + CO2 (R02952, EC 4.1.1.102). Catalysed by flavin prenyltransferase: EJO50_12285.
- L-Tyrosine <=> 3-(4-Hydroxyphenyl)pyruvate. L-Tyrosine + 2-Oxoglutarate <=> 3-(4-Hydroxyphenyl)pyruvate + L-Glutamate (R00734, EC 2.6.1.57, 2.6.1.9). Catalysed by histidinol-phosphate aminotransferase: EJO50_01260, EJO50_05585; aromatic-amino-acid transaminase: EJO50_15550.
- Dimethylallyl diphosphate <=> tRNA containing 6-isopentenyladenosine. Dimethylallyl diphosphate + tRNA adenine <=> Diphosphate + tRNA containing 6-isopentenyladenosine (R01122, EC 2.5.1.75). Catalysed by tRNA dimethylallyltransferase: miaA (EJO50_01365).
- Dimethylallyl diphosphate <=> 1-Hydroxy-2-methyl-2-butenyl 4-diphosphate. Dimethylallyl diphosphate + 2 Oxidized ferredoxin + H2O <=> 1-Hydroxy-2-methyl-2-butenyl 4-diphosphate + 2 Reduced ferredoxin + 2 H+ (R08210, EC 1.17.7.4). Catalysed by 4-hydroxy-3-methylbut-2-en-1-yl diphosphate reductase: EJO50_07790.
- Menaquinone <=> Menaquinol. Menaquinone + H+ + NADH <=> Menaquinol + NAD+ (R02964, EC 1.6.5.2). Catalysed by NAD(P)H dehydrogenase (quinone): EJO50_15195.
- Phylloquinol <=> Phylloquinone. Phylloquinone + NADH + H+ <=> Phylloquinol + NAD+ (R03816, EC 1.6.5.2). Catalysed by NAD(P)H dehydrogenase (quinone): EJO50_15195.
- L-Valine <=> 3-Methyl-2-oxobutanoic acid. L-Valine + Pyruvate <=> 3-Methyl-2-oxobutanoic acid + L-Alanine (R01215, EC 2.6.1.66). Catalysed by alanine-synthesizing transaminase: EJO50_00595.
- 2-Oxoglutarate <=> Succinyl-CoA. 2-Oxoglutarate + CoA + NAD+ <=> Succinyl-CoA + CO2 + NADH + H+ (R08549, EC 1.2.1.105). Catalysed by 2-oxoglutarate dehydrogenase E1 component: EJO50_03450; dihydrolipoyl dehydrogenase: lpdA; 2-oxoglutarate dehydrogenase E2 component (dihydrolipoamide succinyltransferase): odhB (EJO50_03455).
- L-Glutamate <=> 2-Oxoglutarate. 2 L-Glutamate + NADP+ <=> L-Glutamine + 2-Oxoglutarate + NADPH + H+ (R00114, EC 1.4.1.13). Catalysed by glutamate synthase (NADPH) large chain: EJO50_10055.
- L-Glutamate <=> L-Glutamyl 5-phosphate. ATP + L-Glutamate <=> ADP + L-Glutamyl 5-phosphate (R00239, EC 2.7.2.11). Catalysed by glutamate 5-kinase: EJO50_11875.
- L-Glutamate <=> N-Acetyl-L-glutamate. Acetyl-CoA + L-Glutamate <=> CoA + N-Acetyl-L-glutamate (R00259, EC 2.3.1.1). Catalysed by glutamate N-acetyltransferase / amino-acid N-acetyltransferase: argJ (EJO50_08925); amino-acid N-acetyltransferase: EJO50_11030.
- N-Acetyl-L-glutamate <=> N-Acetyl-L-glutamate 5-phosphate. ATP + N-Acetyl-L-glutamate <=> ADP + N-Acetyl-L-glutamate 5-phosphate (R02649, EC 2.7.2.8). Catalysed by acetylglutamate kinase: argB (EJO50_11055).
- Uroporphyrinogen I <=> Coproporphyrinogen I. Uroporphyrinogen I <=> Coproporphyrinogen I + 4 CO2 (R04972, EC 4.1.1.37). Catalysed by uroporphyrinogen decarboxylase: EJO50_05245.
- Heme <=> Heme O. Heme + H2O + trans,trans-Farnesyl diphosphate <=> Heme O + Diphosphate (R07411, EC 2.5.1.141). Catalysed by heme o synthase: EJO50_14020.
- 3-Phospho-D-glycerate <=> 3-Phospho-D-glyceroyl phosphate. ATP + 3-Phospho-D-glycerate <=> ADP + 3-Phospho-D-glyceroyl phosphate (R01512, EC 2.7.2.3). Catalysed by phosphoglycerate kinase: EJO50_11715.
- L-Serine <=> Pyruvate. L-Serine <=> Pyruvate + Ammonia (R00220, EC 4.3.1.17, 4.3.1.19). Catalysed by L-serine dehydratase: EJO50_04295; threonine dehydratase: ilvA (EJO50_13705).
- L-Serine <=> O-Phospho-L-serine. O-Phospho-L-serine + H2O <=> L-Serine + Orthophosphate (R00582, EC 3.1.3.3). Catalysed by phosphoserine phosphatase: serB (EJO50_08805).
- O-Phospho-L-serine <=> 3-Phosphonooxypyruvate. O-Phospho-L-serine + 2-Oxoglutarate <=> 3-Phosphonooxypyruvate + L-Glutamate (R04173, EC 2.6.1.52). Catalysed by phosphoserine aminotransferase: serC (EJO50_05570).
- L-Cystathionine <=> L-Homocysteine. L-Cystathionine + H2O <=> L-Homocysteine + Ammonia + Pyruvate (R01286, EC 4.4.1.13). Catalysed by cysteine-S-conjugate beta-lyase: EJO50_01550.
- L-Homocysteine <=> L-Methionine. 5-Methyltetrahydrofolate + L-Homocysteine <=> Tetrahydrofolate + L-Methionine (R00946, EC 2.1.1.13). Catalysed by 5-methyltetrahydrofolate--homocysteine methyltransferase: EJO50_13770.
- 2-(2'-Methylthio)ethylmalic acid <=> 3-(2'-Methylthio)ethylmalic acid (R08620, EC 4.2.1.170). Catalysed by 3-isopropylmalate/(R)-2-methylmalate dehydratase large subunit: EJO50_08390, leuC.
- 2-Oxo-5-methylthiopentanoic acid <=> Homomethionine. 2-Oxo-5-methylthiopentanoic acid + L-Amino acid <=> Homomethionine + 2-Oxo acid (R08622, EC 2.6.1.-). Catalysed by branched-chain amino acid aminotransferase: EJO50_09285.
- D-Glycerate <=> 2-Phospho-D-glycerate. D-Glycerate + ATP <=> 2-Phospho-D-glycerate + ADP (R08572, EC 2.7.1.165). Catalysed by glycerate 2-kinase: EJO50_15320.
- 2-Phospho-D-glycerate <=> Phosphoenolpyruvate. 2-Phospho-D-glycerate <=> Phosphoenolpyruvate + H2O (R00658, EC 4.2.1.11). Catalysed by enolase 1/2/3: EJO50_06795.
- 2-Phospho-D-glycerate <=> 3-Phospho-D-glycerate (R01518, EC 5.4.2.12). Catalysed by 2,3-bisphosphoglycerate-independent phosphoglycerate mutase: EJO50_10615.
- Ammonia <=> L-Glutamine. L-Glutamine + H2O <=> L-Glutamate + Ammonia (R00256, EC 6.3.5.5). Catalysed by carbamoyl-phosphate synthase large subunit: EJO50_02340; carbamoyl-phosphate synthase small subunit: EJO50_02335.
- L-Proline <=> (S)-1-Pyrroline-5-carboxylate. L-Proline + NAD+ <=> (S)-1-Pyrroline-5-carboxylate + NADH + H+ (R01248, EC 1.5.1.2). Catalysed by pyrroline-5-carboxylate reductase: EJO50_10580.
- L-Proline <=> (S)-1-Pyrroline-5-carboxylate. L-Proline + NADP+ <=> (S)-1-Pyrroline-5-carboxylate + NADPH + H+ (R01251, EC 1.5.1.2). Catalysed by pyrroline-5-carboxylate reductase: EJO50_10580.
- L-Proline <=> (S)-1-Pyrroline-5-carboxylate. L-Proline + Quinone <=> (S)-1-Pyrroline-5-carboxylate + Hydroquinone (R01253, EC 1.5.5.2). Catalysed by RHH-type transcriptional regulator, proline utilization regulon repressor / proline dehydrogenase / delta 1-pyrroline-5-carboxylate dehydrogenase: EJO50_02135.
- ATP + Glycerol <=> ADP + sn-Glycerol 3-phosphate (R00847, EC 2.7.1.30). Catalysed by glycerol kinase: glpK (EJO50_07515).
- CDP-diacylglycerol <=> Phosphatidylserine. CDP-diacylglycerol + L-Serine <=> CMP + Phosphatidylserine (R01800, EC 2.7.8.8). Catalysed by CDP-diacylglycerol---serine O-phosphatidyltransferase: EJO50_14920; CDP-diacylglycerol---serine O-phosphatidyltransferase: pssA (EJO50_15180).
- Phosphatidylserine <=> Phosphatidylethanolamine. Phosphatidylserine <=> Phosphatidylethanolamine + CO2 (R02055, EC 4.1.1.65). Catalysed by phosphatidylserine decarboxylase: psd (EJO50_15175).
- Phosphatidate <=> CDP-diacylglycerol. CTP + Phosphatidate <=> Diphosphate + CDP-diacylglycerol (R01799, EC 2.7.7.41). Catalysed by phosphatidate cytidylyltransferase: EJO50_06350, EJO50_07935.
- Phosphatidate <=> 1-Acyl-sn-glycerol 3-phosphate. Phosphatidate + CoA <=> 1-Acyl-sn-glycerol 3-phosphate + Acyl-CoA (R02241, EC 2.3.1.51). Catalysed by 1-acyl-sn-glycerol-3-phosphate acyltransferase: EJO50_01500, EJO50_11265, EJO50_15265.
- 1,2-Diacyl-sn-glycerol <=> Phosphatidate. ATP + 1,2-Diacyl-sn-glycerol <=> ADP + Phosphatidate (R02240, EC 2.7.1.107). Catalysed by diacylglycerol kinase (ATP): EJO50_13535.
- ADP <=> ATP. ATP + NDP <=> ADP + Nucleoside triphosphate (R00331, EC 2.7.4.6). Catalysed by nucleoside-diphosphate kinase: EJO50_05730.
- L-Glutamate 5-semialdehyde <=> L-Glutamyl 5-phosphate. L-Glutamate 5-semialdehyde + Orthophosphate + NADP+ <=> L-Glutamyl 5-phosphate + NADPH + H+ (R03313, EC 1.2.1.41). Catalysed by glutamate-5-semialdehyde dehydrogenase: EJO50_14380.
- N-Acetyl-L-glutamate 5-semialdehyde <=> N-Acetyl-L-glutamate 5-phosphate. N-Acetyl-L-glutamate 5-semialdehyde + Orthophosphate + NADP+ <=> N-Acetyl-L-glutamate 5-phosphate + NADPH + H+ (R03443, EC 1.2.1.38). Catalysed by N-acetyl-gamma-glutamyl-phosphate reductase: EJO50_14815.
- S-Adenosylmethioninamine + Putrescine <=> Spermidine. S-Adenosylmethioninamine + Putrescine <=> 5'-Methylthioadenosine + Spermidine (R01920, EC 2.5.1.16). Catalysed by spermidine synthase: EJO50_04510, EJO50_15380.
- sn-Glycerol 3-phosphate <=> Glycerone phosphate. sn-Glycerol 3-phosphate + NAD+ <=> Glycerone phosphate + NADH + H+ (R00842, EC 1.1.1.94). Catalysed by glycerol-3-phosphate dehydrogenase (NAD(P)+): EJO50_09270.
- sn-Glycerol 3-phosphate <=> Glycerone phosphate. sn-Glycerol 3-phosphate + NADP+ <=> Glycerone phosphate + NADPH + H+ (R00844, EC 1.1.1.94). Catalysed by glycerol-3-phosphate dehydrogenase (NAD(P)+): EJO50_09270.
- sn-Glycerol 3-phosphate <=> 1-Acyl-sn-glycerol 3-phosphate. Acyl phosphate + sn-Glycerol 3-phosphate <=> 1-Acyl-sn-glycerol 3-phosphate + Orthophosphate (R12241, EC 2.3.1.275). Catalysed by acyl phosphate:glycerol-3-phosphate acyltransferase: plsY (EJO50_04255).
- D-Ribulose 5-phosphate <=> D-Xylulose 5-phosphate (R01529, EC 5.1.3.1). Catalysed by ribulose-phosphate 3-epimerase: EJO50_07085.
- 2-Polyprenyl-6-methoxyphenol <=> 2-Polyprenyl-6-methoxy-1,4-benzoquinone. 2-Polyprenyl-6-methoxyphenol + Oxygen <=> 2-Polyprenyl-6-methoxy-1,4-benzoquinone + H2O (R08773, EC 1.14.13.-). Catalysed by 2-octaprenyl-6-methoxyphenol hydroxylase: EJO50_00475.
- 2-Polyprenyl-6-methoxy-1,4-benzoquinone <=> 2-Polyprenyl-3-methyl-6-methoxy-1,4-benzoquinone. 2-Polyprenyl-6-methoxy-1,4-benzoquinone + S-Adenosyl-L-methionine <=> 2-Polyprenyl-3-methyl-6-methoxy-1,4-benzoquinone + S-Adenosyl-L-homocysteine (R08774). Catalysed by demethylmenaquinone methyltransferase / 2-methoxy-6-polyprenyl-1,4-benzoquinol methylase: ubiE.
- 2-Polyprenyl-3-methyl-6-methoxy-1,4-benzoquinone <=> 2-Polyprenyl-3-methyl-5-hydroxy-6-methoxy-1,4-benzoquinone. 2-Polyprenyl-3-methyl-6-methoxy-1,4-benzoquinone + Reduced acceptor + Oxygen <=> 2-Polyprenyl-3-methyl-5-hydroxy-6-methoxy-1,4-benzoquinone + Acceptor + H2O (R08775, EC 1.14.13.-). Catalysed by 3-demethoxyubiquinol 3-hydroxylase: coq7.
- D-Fructose 6-phosphate <=> D-Fructose 1,6-bisphosphate. ATP + D-Fructose 6-phosphate <=> ADP + D-Fructose 1,6-bisphosphate (R00756, EC 2.7.1.11). Catalysed by ATP-dependent phosphofructokinase / diphosphate-dependent phosphofructokinase: EJO50_01360.
- D-Fructose 1,6-bisphosphate <=> Glycerone phosphate + D-Glyceraldehyde 3-phosphate (R01068, EC 4.1.2.13). Catalysed by fructose-bisphosphate aldolase, class II: EJO50_11710.
- D-Glyceraldehyde 3-phosphate <=> Glycerone phosphate (R01015, EC 5.3.1.1). Catalysed by triosephosphate isomerase (TIM): EJO50_02405.
- D-Glyceraldehyde 3-phosphate <=> 3-Phospho-D-glyceroyl phosphate. D-Glyceraldehyde 3-phosphate + Orthophosphate + NAD+ <=> 3-Phospho-D-glyceroyl phosphate + NADH + H+ (R01061, EC 1.2.1.12). Catalysed by glyceraldehyde 3-phosphate dehydrogenase (phosphorylating): gap (EJO50_09540).
- D-Glyceraldehyde 3-phosphate + D-Fructose 6-phosphate <=> D-Erythrose 4-phosphate + D-Xylulose 5-phosphate. D-Fructose 6-phosphate + D-Glyceraldehyde 3-phosphate <=> D-Erythrose 4-phosphate + D-Xylulose 5-phosphate (R01067, EC 2.2.1.1). Catalysed by transketolase: tkt (EJO50_14335), EJO50_16130, EJO50_16135.
- D-Glyceraldehyde 3-phosphate + Sedoheptulose 7-phosphate <=> D-Xylulose 5-phosphate + D-Ribose 5-phosphate. Sedoheptulose 7-phosphate + D-Glyceraldehyde 3-phosphate <=> D-Ribose 5-phosphate + D-Xylulose 5-phosphate (R01641, EC 2.2.1.1). Catalysed by transketolase: tkt, EJO50_16130, EJO50_16135.
- D-Ribose 5-phosphate <=> 5-Phospho-alpha-D-ribose 1-diphosphate. ATP + D-Ribose 5-phosphate <=> AMP + 5-Phospho-alpha-D-ribose 1-diphosphate (R01049, EC 2.7.6.1). Catalysed by ribose-phosphate pyrophosphokinase: EJO50_01100, EJO50_13325.
- D-Ribose 5-phosphate <=> D-Ribulose 5-phosphate (R01056, EC 5.3.1.6). Catalysed by ribose 5-phosphate isomerase A: rpiA (EJO50_10035).
- D-Glyceraldehyde 3-phosphate + Sedoheptulose 7-phosphate <=> D-Erythrose 4-phosphate + D-Fructose 6-phosphate. Sedoheptulose 7-phosphate + D-Glyceraldehyde 3-phosphate <=> D-Erythrose 4-phosphate + D-Fructose 6-phosphate (R08575, EC 2.2.1.2). Catalysed by transaldolase: tal (EJO50_10725).
- D-Fructose 6-phosphate <=> D-Fructose 1,6-bisphosphate. Diphosphate + D-Fructose 6-phosphate <=> Orthophosphate + D-Fructose 1,6-bisphosphate (R00764, EC 2.7.1.90). Catalysed by ATP-dependent phosphofructokinase / diphosphate-dependent phosphofructokinase: EJO50_01360.
- L-2-Aminoadipate <=> 2-Oxoadipate. L-2-Aminoadipate + 2-Oxoglutarate <=> 2-Oxoadipate + L-Glutamate (R01939, EC 2.6.1.39). Catalysed by 2-aminoadipate transaminase: EJO50_07460.
- 2-Oxoadipate <=> Glutaryl-CoA. 2-Oxoadipate + CoA + NAD+ <=> Glutaryl-CoA + CO2 + NADH + H+ (R01933, EC 1.2.1.-). Catalysed by dihydrolipoyl dehydrogenase: lpdA; 2-oxoglutarate dehydrogenase E2 component (dihydrolipoamide succinyltransferase): odhB.
- Indole <=> L-Tryptophan. L-Serine + Indole <=> L-Tryptophan + H2O (R00674, EC 4.2.1.20). Catalysed by tryptophan synthase alpha chain: EJO50_06935; tryptophan synthase beta chain: trpB.
- L-Arginine <=> Agmatine. L-Arginine <=> Agmatine + CO2 (R00566, EC 4.1.1.19). Catalysed by arginine decarboxylase: EJO50_04165.
- Prephenate <=> 3-(4-Hydroxyphenyl)pyruvate. Prephenate + NAD+ <=> 3-(4-Hydroxyphenyl)pyruvate + CO2 + NADH + H+ (R01728, EC 1.3.1.12). Catalysed by prephenate dehydrogenase: EJO50_06470.
- Isocitrate <=> Oxalosuccinate. Isocitrate + NADP+ <=> Oxalosuccinate + NADPH + H+ (R01899, EC 1.1.1.42). Catalysed by isocitrate dehydrogenase: EJO50_11155.
- Oxalosuccinate <=> 2-Oxoglutarate. Oxalosuccinate <=> 2-Oxoglutarate + CO2 (R00268, EC 1.1.1.42). Catalysed by isocitrate dehydrogenase: EJO50_11155.
- (S)-Malate <=> Fumarate. (S)-Malate <=> Fumarate + H2O (R01082, EC 4.2.1.2). Catalysed by fumarate hydratase, class I: EJO50_04120.
- D-Glucose 1-phosphate <=> alpha-D-Glucose 6-phosphate (R00959, EC 5.4.2.2). Catalysed by phosphoglucomutase: EJO50_01490; phosphomannomutase / phosphoglucomutase: EJO50_09505.
- alpha-D-Glucose 6-phosphate <=> beta-D-Glucose 6-phosphate (R02739, EC 5.1.3.15, 5.3.1.9). Catalysed by glucose-6-phosphate 1-epimerase: EJO50_08630; glucose-6-phosphate isomerase: EJO50_09570.
- beta-D-Glucose 6-phosphate <=> D-Glucono-1,5-lactone 6-phosphate. beta-D-Glucose 6-phosphate + NADP+ <=> D-Glucono-1,5-lactone 6-phosphate + NADPH + H+ (R02736, EC 1.1.1.363, 1.1.1.49). Catalysed by glucose-6-phosphate 1-dehydrogenase: zwf (EJO50_09555).
- D-Glucono-1,5-lactone 6-phosphate <=> 6-Phospho-D-gluconate. D-Glucono-1,5-lactone 6-phosphate + H2O <=> 6-Phospho-D-gluconate (R02035, EC 3.1.1.31). Catalysed by 6-phosphogluconolactonase: pgl (EJO50_09560).
- 6-Phospho-D-gluconate <=> D-Ribulose 5-phosphate. 6-Phospho-D-gluconate + NADP+ <=> D-Ribulose 5-phosphate + CO2 + NADPH + H+ (R01528, EC 1.1.1.44). Catalysed by 6-phosphogluconate dehydrogenase: gnd (EJO50_13995).
- 6-Phospho-D-gluconate <=> D-Ribulose 5-phosphate. 6-Phospho-D-gluconate + NAD+ <=> D-Ribulose 5-phosphate + CO2 + NADH + H+ (R10221, EC 1.1.1.343). Catalysed by 6-phosphogluconate dehydrogenase: gnd.
- beta-D-Glucose 6-phosphate <=> D-Glucono-1,5-lactone 6-phosphate. beta-D-Glucose 6-phosphate + NAD+ <=> D-Glucono-1,5-lactone 6-phosphate + NADH + H+ (R10907, EC 1.1.1.363). Catalysed by glucose-6-phosphate 1-dehydrogenase: zwf.
- alpha-D-Glucose 6-phosphate <=> beta-D-Fructose 6-phosphate (R02740, EC 5.3.1.9). Catalysed by glucose-6-phosphate isomerase: EJO50_09570.
- alpha-D-Glucose 6-phosphate <=> D-Fructose 6-phosphate (R13199, EC 5.3.1.9). Catalysed by glucose-6-phosphate isomerase: EJO50_09570.
- D-Glucose 1-phosphate <=> D-Glucose 6-phosphate (R08639, EC 5.4.2.2). Catalysed by phosphoglucomutase: EJO50_01490; phosphomannomutase / phosphoglucomutase: EJO50_09505.
- D-Gluconic acid <=> 6-Phospho-D-gluconate. ATP + D-Gluconic acid <=> ADP + 6-Phospho-D-gluconate (R01737, EC 2.7.1.12). Catalysed by gluconokinase: EJO50_16780.
- D-Glucose 6-phosphate <=> D-Fructose 6-phosphate (R00771, EC 5.3.1.9). Catalysed by glucose-6-phosphate isomerase: EJO50_09570.
- 1D-myo-Inositol 3-phosphate <=> myo-Inositol. 1D-myo-Inositol 3-phosphate + H2O <=> myo-Inositol + Orthophosphate (R01187, EC 3.1.3.25). Catalysed by myo-inositol-1(or 4)-monophosphatase: EJO50_07130, EJO50_13670.
- Starch <=> D-Glucose 1-phosphate. Starch + Orthophosphate <=> Amylose + D-Glucose 1-phosphate (R02111, EC 2.4.1.1). Catalysed by glycogen phosphorylase: EJO50_00315.
- Starch <=> Maltose + Dextrin. Starch <=> Dextrin + Maltose (R02112, EC 3.2.1.133). Catalysed by cyclomaltodextrinase / maltogenic alpha-amylase / neopullulanase: EJO50_00415.
- Maltodextrin <=> Maltose. Maltodextrin + H2O <=> Maltose (R11262, EC 3.2.1.133). Catalysed by cyclomaltodextrinase / maltogenic alpha-amylase / neopullulanase: EJO50_00415.
- L-Homoserine <=> O-Succinyl-L-homoserine. Succinyl-CoA + L-Homoserine <=> CoA + O-Succinyl-L-homoserine (R01777, EC 2.3.1.46). Catalysed by homoserine O-acetyltransferase/O-succinyltransferase: EJO50_13365.
- Succinate <=> Succinyl-CoA. ATP + Succinate + CoA <=> ADP + Orthophosphate + Succinyl-CoA (R00405, EC 6.2.1.5). Catalysed by succinyl-CoA synthetase alpha subunit: sucD (EJO50_03470); succinyl-CoA synthetase beta subunit: EJO50_03465.
- Succinate <=> Fumarate. Quinone + Succinate <=> Hydroquinone + Fumarate (R02164, EC 1.3.5.1). Catalysed by succinate dehydrogenase flavoprotein subunit: sdhA (EJO50_03430); succinate dehydrogenase iron-sulfur subunit: EJO50_03435; succinate dehydrogenase cytochrome b subunit: sdhC (EJO50_03420); succinate dehydrogenase membrane anchor subunit: sdhD (EJO50_03425); succinate dehydrogenase flavoprotein subunit: EJO50_07700; succinate dehydrogenase iron-sulfur subunit: EJO50_07695; succinate dehydrogenase subunit D: frdD (EJO50_07685).
- L-Threonine <=> Glycine. L-Threonine <=> Glycine + Acetaldehyde (R00751, EC 4.1.2.48). Catalysed by threonine aldolase: EJO50_13385.
- L-Threonine <=> 2-Oxobutanoate. L-Threonine <=> 2-Oxobutanoate + Ammonia (R00996, EC 4.3.1.19). Catalysed by threonine dehydratase: ilvA.
- Fe-coproporphyrin III <=> Coproporphyrin III. Fe-coproporphyrin III + 2 H+ <=> Coproporphyrin III + Fe2+ (R11329, EC 4.99.1.9). Catalysed by protoporphyrin/coproporphyrin ferrochelatase: EJO50_05895.
- Aminofructose 6-phosphate <=> Iminoerythrose 4-phosphate. Aminofructose 6-phosphate + D-Ribose 5-phosphate <=> Iminoerythrose 4-phosphate + Sedoheptulose 7-phosphate (R06590, EC 2.2.1.1). Catalysed by transketolase: tkt, EJO50_16130, EJO50_16135.
- AMP <=> ADP. ATP + AMP <=> 2 ADP (R00127, EC 2.7.4.3). Catalysed by adenylate kinase: EJO50_03270.
- IMP <=> 1-(5'-Phosphoribosyl)-5-formamido-4-imidazolecarboxamide. IMP + H2O <=> 1-(5'-Phosphoribosyl)-5-formamido-4-imidazolecarboxamide (R01127, EC 3.5.4.10). Catalysed by phosphoribosylaminoimidazolecarboxamide formyltransferase / IMP cyclohydrolase: purH (EJO50_11610).
- IMP <=> Xanthosine 5'-phosphate. IMP + NAD+ + H2O <=> Xanthosine 5'-phosphate + NADH + H+ (R01130, EC 1.1.1.205). Catalysed by IMP dehydrogenase: guaB (EJO50_07585).
- Xanthosine 5'-phosphate <=> Xanthine. Xanthosine 5'-phosphate + Diphosphate <=> Xanthine + 5-Phospho-alpha-D-ribose 1-diphosphate (R02142, EC 2.4.2.8). Catalysed by hypoxanthine phosphoribosyltransferase: EJO50_07375.
- Xanthosine 5'-phosphate <=> Xanthosine. Xanthosine 5'-phosphate + H2O <=> Xanthosine + Orthophosphate (R02719, EC 3.1.3.5). Catalysed by 5'-nucleotidase: EJO50_08935, EJO50_13905; 5'-nucleotidase: EJO50_14710; 5'/3'-nucleotidase: surE (EJO50_05420).
- Xanthosine <=> Xanthine. Xanthosine + Orthophosphate <=> Xanthine + alpha-D-Ribose 1-phosphate (R02297, EC 2.4.2.1). Catalysed by purine-nucleoside phosphorylase: EJO50_01305; purine/pyrimidine-nucleoside phosphorylase: EJO50_03780.
- L-Asparagine <=> L-Aspartate. L-Asparagine + H2O <=> L-Aspartate + Ammonia (R00485, EC 3.5.1.1). Catalysed by L-asparaginase: ansA (EJO50_04265).
- Sulfate <=> Adenylyl sulfate. ATP + Sulfate <=> Diphosphate + Adenylyl sulfate (R00529, EC 2.7.7.4). Catalysed by sulfate adenylyltransferase subunit 1: cysN (EJO50_13280); sulfate adenylyltransferase subunit 2: cysD (EJO50_13285).
- Ethanol <=> Acetaldehyde. Ethanol + NAD+ <=> Acetaldehyde + NADH + H+ (R00754, EC 1.1.1.1). Catalysed by alcohol dehydrogenase: EJO50_14215; acetaldehyde dehydrogenase / alcohol dehydrogenase: EJO50_06600; alcohol dehydrogenase: EJO50_00450.
- 5-Phosphoribosylamine <=> 5-Phospho-alpha-D-ribose 1-diphosphate. 5-Phosphoribosylamine + Diphosphate + L-Glutamate <=> L-Glutamine + 5-Phospho-alpha-D-ribose 1-diphosphate + H2O (R01072, EC 2.4.2.14). Catalysed by amidophosphoribosyltransferase: EJO50_06910.
- L-Leucine <=> 4-Methyl-2-oxopentanoate. L-Leucine + 2-Oxoglutarate <=> 4-Methyl-2-oxopentanoate + L-Glutamate (R01090, EC 2.6.1.42). Catalysed by branched-chain amino acid aminotransferase: EJO50_09285.
- beta-D-Glucose <=> beta-D-Glucose 6-phosphate. Polyphosphate + beta-D-Glucose <=> Polyphosphate + beta-D-Glucose 6-phosphate (R02187, EC 2.7.1.63). Catalysed by polyphosphate glucokinase: EJO50_13015.
- alpha-D-Glucose <=> alpha-D-Glucose 6-phosphate. Polyphosphate + alpha-D-Glucose <=> Polyphosphate + alpha-D-Glucose 6-phosphate (R02189, EC 2.7.1.63). Catalysed by polyphosphate glucokinase: EJO50_13015.
- Prunasin <=> Mandelonitrile. Prunasin + H2O <=> Mandelonitrile + D-Glucose (R02558, EC 3.2.1.21). Catalysed by beta-glucosidase: EJO50_09860.
- Prunasin <=> Amygdalin. Prunasin + D-Glucose <=> Amygdalin + H2O (R02985, EC 3.2.1.21). Catalysed by beta-glucosidase: EJO50_09860.
- 5-Phosphoribosylamine <=> 5'-Phosphoribosylglycinamide. ATP + 5-Phosphoribosylamine + Glycine <=> ADP + Orthophosphate + 5'-Phosphoribosylglycinamide (R04144, EC 6.3.4.13). Catalysed by phosphoribosylamine---glycine ligase: purD (EJO50_11600).
- 5'-Phosphoribosylglycinamide <=> 5'-Phosphoribosyl-N-formylglycinamide. 10-Formyltetrahydrofolate + 5'-Phosphoribosylglycinamide <=> Tetrahydrofolate + 5'-Phosphoribosyl-N-formylglycinamide (R04325, EC 2.1.2.2). Catalysed by phosphoribosylglycinamide formyltransferase 1: EJO50_12410.
- 5'-Phosphoribosyl-N-formylglycinamide <=> 2-(Formamido)-N1-(5'-phosphoribosyl)acetamidine. ATP + 5'-Phosphoribosyl-N-formylglycinamide + L-Glutamine + H2O <=> ADP + Orthophosphate + 2-(Formamido)-N1-(5'-phosphoribosyl)acetamidine + L-Glutamate (R04463, EC 6.3.5.3). Catalysed by phosphoribosylformylglycinamidine synthase: EJO50_15485.
- 2-(Formamido)-N1-(5'-phosphoribosyl)acetamidine <=> Aminoimidazole ribotide. ATP + 2-(Formamido)-N1-(5'-phosphoribosyl)acetamidine <=> ADP + Orthophosphate + Aminoimidazole ribotide (R04208, EC 6.3.3.1). Catalysed by phosphoribosylformylglycinamidine cyclo-ligase: EJO50_12415.
- Aminoimidazole ribotide <=> 5-Carboxyamino-1-(5-phospho-D-ribosyl)imidazole. ATP + Aminoimidazole ribotide + HCO3- <=> ADP + Orthophosphate + 5-Carboxyamino-1-(5-phospho-D-ribosyl)imidazole (R07404, EC 6.3.4.18). Catalysed by 5-(carboxyamino)imidazole ribonucleotide synthase: EJO50_14930.
- 5-Carboxyamino-1-(5-phospho-D-ribosyl)imidazole <=> 1-(5-Phospho-D-ribosyl)-5-amino-4-imidazolecarboxylate (R07405, EC 5.4.99.18). Catalysed by 5-(carboxyamino)imidazole ribonucleotide mutase: purE (EJO50_14940).
- 1-(5-Phospho-D-ribosyl)-5-amino-4-imidazolecarboxylate <=> 1-(5'-Phosphoribosyl)-5-amino-4-(N-succinocarboxamide)-imidazole. ATP + 1-(5-Phospho-D-ribosyl)-5-amino-4-imidazolecarboxylate + L-Aspartate <=> ADP + Orthophosphate + 1-(5'-Phosphoribosyl)-5-amino-4-(N-succinocarboxamide)-imidazole (R04591, EC 6.3.2.6). Catalysed by phosphoribosylaminoimidazole-succinocarboxamide synthase: EJO50_12195.
- 1-(5'-Phosphoribosyl)-5-amino-4-(N-succinocarboxamide)-imidazole <=> 1-(5'-Phosphoribosyl)-5-amino-4-imidazolecarboxamide. 1-(5'-Phosphoribosyl)-5-amino-4-(N-succinocarboxamide)-imidazole <=> Fumarate + 1-(5'-Phosphoribosyl)-5-amino-4-imidazolecarboxamide (R04559, EC 4.3.2.2). Catalysed by adenylosuccinate lyase: EJO50_02265.
- 1-(5'-Phosphoribosyl)-5-amino-4-imidazolecarboxamide <=> 1-(5'-Phosphoribosyl)-5-formamido-4-imidazolecarboxamide. 10-Formyltetrahydrofolate + 1-(5'-Phosphoribosyl)-5-amino-4-imidazolecarboxamide <=> Tetrahydrofolate + 1-(5'-Phosphoribosyl)-5-formamido-4-imidazolecarboxamide (R04560, EC 2.1.2.3). Catalysed by phosphoribosylaminoimidazolecarboxamide formyltransferase / IMP cyclohydrolase: purH.
- 5'-Phosphoribosylglycinamide <=> 5'-Phosphoribosyl-N-formylglycinamide. Formate + ATP + 5'-Phosphoribosylglycinamide <=> ADP + Orthophosphate + 5'-Phosphoribosyl-N-formylglycinamide (R06974, EC 6.3.1.21). Catalysed by phosphoribosylglycinamide formyltransferase 2: EJO50_05325.
- 2-Octaprenyl-6-methoxy-1,4-benzoquinone <=> 2-Octaprenyl-3-methyl-6-methoxy-1,4-benzoquinone. 2-Octaprenyl-6-methoxy-1,4-benzoquinone + S-Adenosyl-L-methionine <=> 2-Octaprenyl-3-methyl-6-methoxy-1,4-benzoquinone + S-Adenosyl-L-homocysteine (R04990). Catalysed by demethylmenaquinone methyltransferase / 2-methoxy-6-polyprenyl-1,4-benzoquinol methylase: ubiE.
- 2-Octaprenyl-3-methyl-5-hydroxy-6-methoxy-1,4-benzoquinone <=> Ubiquinone-8. 2-Octaprenyl-3-methyl-5-hydroxy-6-methoxy-1,4-benzoquinone + S-Adenosyl-L-methionine <=> Ubiquinone-8 + S-Adenosyl-L-homocysteine (R05614, EC 2.1.1.64). Catalysed by 2-polyprenyl-6-hydroxyphenyl methylase / 3-demethylubiquinone-9 3-methyltransferase: ubiG.
- UDP-glucose <=> D-Glucose 1-phosphate. UTP + D-Glucose 1-phosphate <=> Diphosphate + UDP-glucose (R00289, EC 2.7.7.9). Catalysed by UTP--glucose-1-phosphate uridylyltransferase: galU (EJO50_04400).
- D-Fructose <=> D-Fructose 6-phosphate. ATP + D-Fructose <=> ADP + D-Fructose 6-phosphate (R00760, EC 2.7.1.4). Catalysed by fructokinase: EJO50_02190.
- Sucrose <=> D-Fructose. Sucrose + H2O <=> D-Fructose + D-Glucose (R00801, EC 3.2.1.20, 3.2.1.26). Catalysed by alpha-glucosidase: EJO50_05155; beta-fructofuranosidase: EJO50_02195.
- Prephytoene diphosphate <=> all-trans-Phytoene + Diphosphate (R07270, EC 2.5.1.32). Catalysed by 15-cis-phytoene synthase: hpnD.
- Enzyme N6-(dihydrolipoyl)lysine + NAD+ <=> Enzyme N6-(lipoyl)lysine + NADH + H+ (R07618, EC 1.8.1.4). Catalysed by dihydrolipoyl dehydrogenase: lpdA.

Other genes on the map
- plsX (EJO50_15800): phosphate acyltransferase PlsX [K03621; EC 2.3.1.274]
- EJO50_14010: hypothetical protein [K24843]

The pathway described above: Biosynthesis of secondary metabolites - Iodobacter ciconiae
KEGG pathway iod01110

Modules complete in this genome
- Valine/isoleucine biosynthesis, pyruvate => valine / 2-oxobutanoate => isoleucine (M00019)
- Cysteine biosynthesis, serine => cysteine (M00021)
- Shikimate pathway, phosphoenolpyruvate + erythrose-4P => chorismate (M00022)
- Tryptophan biosynthesis, chorismate => tryptophan (M00023)
- Phenylalanine biosynthesis, chorismate => phenylpyruvate => phenylalanine (M00024)
- Histidine biosynthesis, PRPP => histidine (M00026)
- Glyoxylate cycle (M00012)
- Ubiquinone biosynthesis, prokaryotes, chorismate (+ polyprenyl-PP) => ubiquinol (M00117)
- Threonine biosynthesis, aspartate => homoserine => threonine (M00018)
- Heme biosynthesis, plants and bacteria, glutamate => heme (M00121)
- Leucine biosynthesis, 2-oxoisovalerate => 2-oxoisocaproate (M00432)
- Siroheme biosynthesis, glutamyl-tRNA => siroheme (M00846)
- dTDP-L-Rha biosynthesis, Glc-1P => dTDP-L-Rha (M00793)
- Ubiquinone biosynthesis, O2-independent, prokaryotes, chorismate (+ polyprenyl-PP) => ubiquinol (M00989)
